One subsystem of Path2Models BMID000000140909, a genome-scale metabolic model of Pseudomonas aeruginosa (strain ATCC 15692 / PAO1 / 1C / PRS 101 / LMG 12228): 42 reactions and 92 genes.
The model assigns no subsystems; reactions are grouped by the KEGG pathway of their KEGG reaction, so a group may be only a fragment of its pathway. Arrows are two-way because the pipeline did not curate directions.

1. Acetyl-CoA:acetyl-CoA C-acetyltransferase, EC 2.3.1.16, 2.3.1.9
   CoA + acetoacetyl-CoA(4-) <=> 2 acetyl-CoA(4-)  (intracellular)
   Genes: PA1736 or atoB or PA2553 or PA3589 or PA3925 or PA4785

2. acetyl-CoA:enzyme N6-(dihydrolipoyl)lysine S-acetyltransferase, EC 2.3.1.12
   dihydrolipoylprotein + acetyl-CoA(4-) <=> CoA + [Dihydrolipoyllysine-residue acetyltransferase] S-acetyldihydrolipoyllysine  (intracellular)
   Genes: PA3415 or PA4152 or aceF or lpdG or lpdV or PA3416 or PA3417 or PA4150 or acoB or lpd3 or aceE

3. R03270, EC 1.2.4.1
   H(+) + [Dihydrolipoyllysine-residue acetyltransferase] S-acetyldihydrolipoyllysine + Thiamine diphosphate <=> 2-Hydroxyethyl-ThPP + Enzyme N6-(lipoyl)lysine  (intracellular)
   Genes: PA3416 or PA3417 or PA4150 or acoB or aceE or lpdG or lpdV or PA3415 or PA4152 or lpd3 or aceF

4. pyruvate:thiamin diphosphate acetaldehydetransferase (decarboxylating), EC 1.2.4.1, 2.2.1.6, 4.1.1.1
   H(+) + H(+) + pyruvate + Thiamine diphosphate <=> CO(2) + 2-Hydroxyethyl-ThPP  (intracellular)
   Genes: PA3416 or PA3417 or PA4150 or acoB or aceE or PA1417 or PA2035 or PA4180 or ilvH or ilvI or lpdG or lpdV or PA3415 or PA4152 or lpd3 or aceF

5. ATP:oxaloacetate carboxy-lyase (transphosphorylating;phosphoenolpyruvate-forming), EC 4.1.1.49
   CO(2) + ADP + phosphoenolpyruvate <=> ATP + oxaloacetate  (intracellular)
   Genes: pckA or ppc

6. Pyruvate:carbon-dioxide ligase (ADP-forming), EC 6.4.1.1
   pyruvate + ATP + bicarbonate <=> H(+) + oxaloacetate + ADP + phosphate  (intracellular)
   Genes: PA5435 or PA5436 or MetaCyc_GCXG_1604_MONOMER or MetaCyc_GCXG_5725_MONOMER

7. phosphate:oxaloacetate carboxy-lyase (adding phosphate;phosphoenolpyruvate-forming), EC 4.1.1.31
   H(+) + oxaloacetate + phosphate <=> CO(2) + H2O + phosphoenolpyruvate  (intracellular)
   Genes: ppc or pckA

8. (S)-malate:NAD+ oxidoreductase (decarboxylating), EC 1.1.1.38, 1.1.1.39, 1.1.1.40, 4.1.1.3
   NAD(+) + (S)-malate <=> NADH(2-) + CO(2) + pyruvate  (intracellular)
   Genes: PA3471 or PA5046

9. (S)-Malate:NADP+ oxidoreductase(oxaloacetate-decarboxylating), EC 1.1.1.38, 1.1.1.39, 1.1.1.40, 4.1.1.3
   CO(2) + pyruvate + NADPH <=> NADP(+) + (S)-malate  (intracellular)
   Genes: PA5046

10. (S)-malate hydro-lyase (fumarate-forming), EC 4.2.1.2
   H2O + fumarate(2-) <=> (S)-malate  (intracellular)
   Genes: fumC2 or PA4333 or fumC1 or MetaCyc_GCXG_1048_MONOMER or MetaCyc_GCXG_4586_MONOMER or MetaCyc_GCXG_4726_MONOMER

11. (S)-Malate:(acceptor) oxidoreductase, EC 1.1.5.4, 1.1.99.16
   H(+) + FAD + (S)-malate <=> H(+) + FADH2 + oxaloacetate  (intracellular)
   Genes: mqoA or mqoB

12. (S)-Lactate:oxaloacetate oxidoreductase, EC 1.1.99.7
   pyruvate + (S)-malate <=> (S)-lactate + oxaloacetate  (intracellular)
   Genes: lldA or lldD

13. (S)-Lactate:ferricytochrome-c 2-oxidoreductase, EC 1.1.2.3
   2 H(+) + pyruvate + 2 ferrocytochrome c <=> (S)-lactate + 2 ferricytochrome c  (intracellular)
   Genes: lldA or lldD

14. (S)-Lactate:NAD+ oxidoreductase, EC 1.1.1.27
   H(+) + NADH(2-) + pyruvate <=> (S)-lactate + NAD(+)  (intracellular)
   Genes: lldA or lldD

15. Acetaldehyde:NAD+ oxidoreductase, EC 1.17.1.4, 1.2.1.18, 1.2.1.19, 1.2.1.21, 1.2.1.22, 1.2.1.24, 1.2.1.28, 1.2.1.3, 1.2.1.31, 1.2.1.32, 1.2.1.36, 1.2.1.39, 1.2.1.41, 1.2.1.46, 1.2.1.47, 1.2.1.48, 1.2.1.5, 1.2.1.69, 1.2.1.8, 1.5.1.12
   H2O + acetaldehyde + NAD(+) <=> 2 H(+) + NADH(2-) + acetate  (intracellular)
   Genes: PA1027 or exaC or PA4022 or PA4899

16. ATP:acetate phosphotransferase, EC 2.7.2.1, 2.7.2.15
   acetyl phosphate(2-) + ADP <=> acetate + ATP  (intracellular)
   Genes: ackA or MetaCyc_GCXG_1029_MONOMER

17. pyruvate:ubiquinone oxidoreductase, EC 1.2.5.1
   H2O + pyruvate + Ubiquinone <=> CO(2) + acetate + Ubiquinol  (intracellular)
   Genes: PA2108 or poxB

18. ATP:acetate adenylyltransferase, EC 6.2.1.1
   H(+) + acetate + ATP <=> diphosphate(3-) + acetyl AMP  (intracellular)
   Genes: acsA or PA2555 or acsB

19. acetyl adenylate:CoA acetyltransferase, EC 6.2.1.1
   H(+) + AMP + acetyl-CoA(4-) <=> CoA + acetyl AMP  (intracellular)
   Genes: acsA or PA2555 or acsB

20. diphosphate:acetate phosphotransferase, EC 2.7.2.12
   acetyl phosphate(2-) + phosphate <=> diphosphate(3-) + acetate  (intracellular)
   Genes: ackA

21. Acetaldehyde:NADP+ oxidoreductase, EC 1.2.1.3, 1.2.1.4, 1.2.1.5
   H2O + NADP(+) + acetaldehyde <=> 2 H(+) + acetate + NADPH  (intracellular)
   Genes: PA1027 or exaC or PA4022 or PA4899

22. Acetyl phosphate phosphohydrolase, EC 3.6.1.7
   H2O + acetyl phosphate(2-) <=> H(+) + acetate + phosphate  (intracellular)
   Genes: PA0954

23. Acetate:CoA ligase (ADP-forming), EC 6.2.1.13
   CoA + acetate + ATP <=> acetyl-CoA(4-) + ADP + phosphate  (intracellular)
   Genes: acsA or PA2555 or acsB

24. acetyl-CoA:3-methyl-2-oxobutanoate C-acetyltransferase (thioester-hydrolysing, carboxymethyl-forming), EC 2.3.3.13, 4.1.3.12
   H2O + acetyl-CoA(4-) + 3-methyl-2-oxobutanoate <=> H(+) + CoA + (2S)-2-isopropylmalate(2-)  (intracellular)
   Genes: PA1217 or leuA or MetaCyc_GCXG_1420_MONOMER or MetaCyc_GCXG_4033_MONOMER

25. acetyl-CoA:phosphate acetyltransferase, EC 2.3.1.8
   CoA + acetyl phosphate(2-) <=> acetyl-CoA(4-) + phosphate  (intracellular)
   Genes: pta or MetaCyc_GCXG_1028_MONOMER

26. acetyl-CoA:glyoxylate C-acetyltransferase (thioester-hydrolysing, carboxymethyl-forming), EC 2.3.3.9, 4.1.3.2
   H2O + acetyl-CoA(4-) + glyoxylate <=> H(+) + CoA + (S)-malate  (intracellular)
   Genes: glcB or MetaCyc_GCXG_664_MONOMER

27. (S)-malate:NAD+ oxidoreductase, EC 1.1.1.299, 1.1.1.37, 1.1.1.38
   H(+) + NADH(2-) + oxaloacetate <=> NAD(+) + (S)-malate  (intracellular)
   Genes: MetaCyc_GCXG_1455_MONOMER

28. enzyme N6-(dihydrolipoyl)lysine:NAD+ oxidoreductase, EC 1.8.1.4
   H(+) + NADH(2-) + Enzyme N6-(lipoyl)lysine <=> dihydrolipoylprotein + NAD(+)  (intracellular)
   Genes: lpdG or lpdV or lpd3 or sucA or sucB or bkdA1 or bkdA2 or bkdB or PA3415 or PA3416 or PA3417 or PA4150 or acoB or PA4152 or aceE or aceF

29. (R)-Lactate:NAD+ oxidoreductase, EC 1.1.1.28
   H(+) + NADH(2-) + pyruvate <=> (R)-lactate + NAD(+)  (intracellular)
   Genes: ldhA or MetaCyc_GCXG_1126_MONOMER

30. (R)-S-Lactoylglutathione hydrolase, EC 3.1.2.6
   H(+) + (R)-lactate + glutathione <=> (R)-S-lactoylglutathionate(1-) + H2O  (intracellular)
   Genes: PA1813 or MetaCyc_GCXG_2026_MONOMER

31. (R)-S-Lactoylglutathione methylglyoxal-lyase (isomerizing), EC 4.4.1.5
   methylglyoxal + glutathione <=> (R)-S-lactoylglutathionate(1-)  (intracellular)
   Genes: gloA2 or gloA1 or gloA3 or MetaCyc_GCXG_899_MONOMER or MetaCyc_GCXG_3764_MONOMER or MetaCyc_GCXG_5391_MONOMER

32. acetaldehyde:NAD+ oxidoreductase (CoA-acetylating), EC 1.2.1.10
   H(+) + NADH(2-) + acetyl-CoA(4-) <=> CoA + acetaldehyde + NAD(+)  (intracellular)

33. Acetyl-CoA:carbon-dioxide ligase (ADP-forming), EC 6.4.1.2
   H(+) + malonyl-CoA(5-) + ADP + phosphate <=> acetyl-CoA(4-) + ATP + bicarbonate  (intracellular)
   Genes: PA0494 or accD or accA or accB or accC

34. Acetyl-CoA:formate C-acetyltransferase, EC 1.97.1.4, 2.3.1.54
   CoA + pyruvate <=> acetyl-CoA(4-) + formate  (intracellular)
   Genes: lpdG or lpdV or PA3415 or PA3416 or PA3417 or PA4150 or acoB or PA4152 or lpd3 or aceE or aceF

35. pyruvate:ferredoxin 2-oxidoreductase (CoA-acetylating), EC 1.2.7.-, 1.2.7.1
   H(+) + CO(2) + reduced ferredoxin + acetyl-CoA(4-) <=> CoA + oxidized ferredoxin + pyruvate  (intracellular)
   Genes: lpdG or lpdV or PA3415 or PA3416 or PA3417 or PA4150 or acoB or PA4152 or lpd3 or aceE or aceF

36. ATP:pyruvate 2-O-phosphotransferase, EC 2.7.1.40
   pyruvate + ATP <=> H(+) + ADP + phosphoenolpyruvate  (intracellular)
   Genes: pykF or pykA or ndk or ppsA or MetaCyc_GCXG_1702_MONOMER or MetaCyc_GCXG_4582_MONOMER

37. ATP:pyruvate,water phosphotransferase, EC 2.7.9.2
   H2O + pyruvate + ATP <=> 2 H(+) + AMP + phosphoenolpyruvate + phosphate  (intracellular)
   Genes: ppsA or pykF or pykA or MetaCyc_GCXG_1977_MONOMER

38. NTP:pyruvate O2-phosphotransferase, EC 2.7.1.40
   pyruvate + ribonucleoside triphosphate <=> ribonucleoside diphosphate + phosphoenolpyruvate  (intracellular)
   Genes: pykF or pykA or ppsA

39. GTP:oxaloacetate carboxy-lyase (adding GTP;phosphoenolpyruvate-forming), EC 4.1.1.32
   H(+) + oxaloacetate + GTP <=> CO(2) + GDP(2-) + phosphoenolpyruvate  (intracellular)
   Genes: ppc or pckA

40. ITP:oxaloacetate carboxy-lyase (adding ITP; phosphoenolpyruvate-forming), EC 4.1.1.32, 4.1.1.49
   H(+) + CO(2) + phosphoenolpyruvate + IDP <=> ITP(3-) + oxaloacetate  (intracellular)
   Genes: ppc or pckA

41. oxaloacetate carboxy-lyase (pyruvate-forming), EC 1.1.1.38, 1.1.1.40, 4.1.1.-, 4.1.1.3
   H(+) + oxaloacetate <=> CO(2) + pyruvate  (intracellular)
   Genes: PA5435 or PA5436

42. Succinate:ubiquinone oxidoreductase, EC 1.3.5.1
   succinate(2-) + Ubiquinone <=> Ubiquinol + fumarate(2-)  (intracellular)
   Genes: sdhC or sdhD or sdhA or sdhB

Subsystem: Pyruvate metabolism